Organism: Homo sapiens
Category: Metabolite Pathway / Metabolic

Summary:
A triglyceride (TG, triacylglycerol, TAG, or triacylglyceride) is an ester derived from glycerol and three fatty acids. Triglycerides are the main constituents of body fat in humans and other animals, as well as vegetable fat. They are also present in the blood to enable the bidirectional transference of adipose fat and blood glucose from the liver, and are a major component of human skin oils. (Wikipedia) De novo biosynthesis of triglycerides is also known as the phosphatidic acid pathway, and it is mainly associated with the liver and adipose tissue. All membrane-localized enzymes are coloured dark green in the image. First, dihydroxyacetone phosphate (or glycerone phosphate) from glycolysis is used by the cytosolic enzyme glycerol-3-phosphate dehydrogenase [NAD(+)] to synthesize sn-glycerol 3-phosphate. Second, the mitochondrial outer membrane enzyme glycerol-3-phosphate acyltransferase esterifies an acyl-group to the sn-1 position of sn-glycerol 3-phosphate to form 1-acyl-sn-glycerol 3-phosphate (lysophosphatidic acid or LPA). The next three steps are localized to the endoplasmic reticulum membrane. The enzyme 1-acyl-sn-glycerol-3-phosphate acyltransferase converts LPA into phosphatidic acid (1,2-diacyl-sn-glycerol 3-phosphate) by esterifying an acyl-group to the sn-2 position of the glycerol backbone. Next, magnesium-dependent phosphatidate phosphatase catalyzes the conversion of phosphatidic acid into diacylglycerol. Last, the enzyme diacylglycerol O-acyltransferase synthesizes triacylglycerol from diacylglycerol and a fatty acyl-CoA.

Reactions:
1. NADH + Dihydroxyacetone phosphate + Hydrogen Ion => NAD + Glycerol 3-phosphate; catalyst: Glycerol-3-phosphate dehydrogenase [NAD(+)], cytoplasmic (GPD1)
2. Linoleoyl-CoA + Glycerol 3-phosphate => Coenzyme A + LPA(18:2(9Z,12Z)/0:0); catalyst: Glycerol-3-phosphate acyltransferase 1, mitochondrial (GPAM)
3. LPA(18:2(9Z,12Z)/0:0) + Adrenoyl-CoA => Coenzyme A + PA(18:2(9Z,12Z)/22:4(7Z,10Z,13Z,16Z)); catalyst: 1-acyl-sn-glycerol-3-phosphate acyltransferase alpha (AGPAT1)
4. PA(18:2(9Z,12Z)/22:4(7Z,10Z,13Z,16Z)) + Water => DG(18:2(9Z,12Z)/22:4(7Z,10Z,13Z,16Z)/0:0) + Phosphate; catalyst: Phosphatidate phosphatase LPIN1 (LPIN1)
5. DG(18:2(9Z,12Z)/22:4(7Z,10Z,13Z,16Z)/0:0) + Stearidonoyl-CoA => Coenzyme A + TG(18:2(9Z,12Z)/22:4(7Z,10Z,13Z,16Z)/18:4(6Z,9Z,12Z,15Z)); catalyst: Diacylglycerol O-acyltransferase 1 (DGAT1)

Linked pathways:
Glycolysis via Dihydroxyacetone phosphate

Proteins:
Glycerol-3-phosphate acyltransferase 1, mitochondrial (GPAM, Q9HCL2); Glycerol-3-phosphate dehydrogenase [NAD(+)], cytoplasmic (GPD1, P21695); 1-acyl-sn-glycerol-3-phosphate acyltransferase alpha (AGPAT1, Q99943); Diacylglycerol O-acyltransferase 1 (DGAT1, O75907); Phosphatidate phosphatase LPIN1 (LPIN1, Q14693)

Metabolites:
Adrenoyl-CoA; Coenzyme A; DG(18:2(9Z,12Z)/22:4(7Z,10Z,13Z,16Z)/0:0); Dihydroxyacetone phosphate; Glycerol 3-phosphate; Hydrogen Ion; LPA(18:2(9Z,12Z)/0:0); Linoleoyl-CoA; NAD; NADH; PA(18:2(9Z,12Z)/22:4(7Z,10Z,13Z,16Z)); Phosphate; Stearidonoyl-CoA; TG(18:2(9Z,12Z)/22:4(7Z,10Z,13Z,16Z)/18:4(6Z,9Z,12Z,15Z)); Water

References:
PMID 18238778, PMID 21873652, PMID 16214399, PMID 8944226, PMID 24549054, PMID 7772607, PMID 14702039, PMID 17974005

Pathway: De Novo Triacylglycerol Biosynthesis TG(18:2(9Z,12Z)/22:4(7Z,10Z,13Z,16Z)/18:4(6Z,9Z,12Z,15Z)) (SMP0024335, PW025210)